A KEGG organism pathway
Organism: Neoasaia chiangmaiensis (Prokaryotes > Bacteria > Alphaproteobacteria > Neoasaia)
Derived from the reference map by orthology, which does not show that the pathway is active here.

## Reaction sequence 1
(1) Sulfate => Adenylyl sulfate. ATP + Sulfate <=> Diphosphate + Adenylyl sulfate (R00529, EC 2.7.7.4). Catalysed by bifunctional enzyme CysN/CysC: A0U93_07010; sulfate adenylyltransferase subunit 2: A0U93_07005.
(2) Adenylyl sulfate => 3'-Phosphoadenylyl sulfate. ATP + Adenylyl sulfate <=> ADP + 3'-Phosphoadenylyl sulfate (R00509, EC 2.7.1.25). Catalysed by bifunctional enzyme CysN/CysC: A0U93_07010.
(3) 3'-Phosphoadenylyl sulfate => Sulfite. Thioredoxin + 3'-Phosphoadenylyl sulfate <=> Thioredoxin disulfide + Sulfite + Adenosine 3',5'-bisphosphate (R02021, EC 1.8.4.8). Catalysed by phosphoadenosine phosphosulfate reductase: A0U93_07000.
(4) Sulfite => Hydrogen sulfide. Hydrogen sulfide + 3 NADP+ + 3 H2O <=> Sulfite + 3 NADPH + 3 H+ (R00858, EC 1.8.1.2). Catalysed by sulfite reductase (NADPH) hemoprotein beta-component: A0U93_07020.

## Further reactions
- Hydrogen sulfide => L-Cysteine. O-Acetyl-L-serine + Hydrogen sulfide <=> L-Cysteine + Acetate (R00897, EC 2.5.1.47). Catalysed by cysteine synthase: A0U93_01480, A0U93_07070.

This pathway is Sulfur cycle - Neoasaia chiangmaiensis.
KEGG pathway nch01320
Class: Pathway map

Sulfur is one of the six most common chemical elements CHNOPS that constitute living organisms. This map shows a biogeochemical cycle of sulfur compounds and how different microorganisms are responsible for chemical transformations under different environments including atmospheric, hydrospheric and lithospheric environments. Details of chemical reactions and responsible enzymes are shown in map00920 for Sulfur metabolism. Here chemical transformations are represented by KEGG modules, including sulfur reduction from elemental sulfur to hydrogen sulfide by sulfur-reducing bacteria and archaea, sulfide oxidation from hydrogen sulfide to elemental sulfur by sulfur-oxidizing phototrophs, sulfur oxidataion from thiosulfate to sulfate by sulfur-oxidizing chemotrophs, dissimilatory sulfate reduction by sulfate-reducing bacteria and archaea, and assimilatory sulfate reduction by both prokaryotes and eukaryotes excluding animals.

## Modules complete in this genome
- Cysteine biosynthesis, serine => cysteine (M00021)
